AGORA2 Escherichia coli H736: Inositol phosphate metabolism
Organism: Escherichia coli H736
11 reactions and 10 genes.

- Water + 1-phosphatidyl-1D-myo-inositol 3,4-bisphosphate(5-) => 1-phosphatidyl-1D-myo-inositol 3-phosphate(3-) + hydrogenphosphate in the cytosol. 1-Phosphatidyl-1D-Myo-Inositol-3, 4-Bisphosphate 4-Phosphohydrolase (EC 3.1.3.66), encoded by ECHG_RS00345. Rhea 17196; KEGG R07299.
- ATP + 1D-myo-inositol 1,4,5-trisphosphate(6-) => ADP + proton + 1D-myo-inositol 1,3,4,5-tetrakisphosphate(8-) in the cytosol. Inositol-1, 4, 5-Trisphosphate 3-Kinase, encoded by WP_000570539.1 or ECHG_RS16565. MetaNetX MNXR101564.
- Water + 1D-myo-inositol 1,3,4,5-tetrakisphosphate(8-) => 1D-myo-inositol 1,3,4-trisphosphate(6-) + hydrogenphosphate in the cytosol. Inositol-1, 3, 4, 5-Trisphosphate 5-Phosphatase, encoded by WP_000589479.1. MetaNetX MNXR100889.
- Water + 1D-myo-inositol 1,4,5-trisphosphate(6-) => (1R,2R,3R,4R,5R,6S)-2,3,5,6-tetrahydroxy-4-(phosphonatooxy)cyclohexyl phosphate + hydrogenphosphate in the cytosol. Inositol-1, 4, 5-Trisphosphate 5-Phosphatase, encoded by WP_000589479.1. MetaNetX MNXR101565.
- Water + 1D-myo-inositol 1-phosphate(2-) => myo-inositol + hydrogenphosphate in the cytosol. Myo-Inositol 1-Phosphatase (EC 3.1.3.25), encoded by ECHG_RS08730. Rhea 27673; KEGG R01185; MetaNetX MNXR101570.
- Water + 1D-myo-Inositol 3,4-bisphosphate => 1D-myo-inositol 3-phosphate(2-) + hydrogenphosphate in the cytosol. Inositol-3, 4-Bisphosphate 4-Phosphatase (EC 3.1.3.66), encoded by ECHG_RS00345. MetaNetX MNXR100776.
- Water + 1D-myo-inositol 3-phosphate(2-) => myo-inositol + hydrogenphosphate in the cytosol. Myo-Inositol 3-Phosphatase (EC 3.1.3.25), encoded by ECHG_RS08730. Rhea 30742; KEGG R01187; MetaNetX MNXR101574.
- Water + 1D-myo-inositol 4-phosphate(2-) => myo-inositol + hydrogenphosphate in the cytosol. Myo-Inositol 4-Phosphatase (EC 3.1.3.25), encoded by ECHG_RS08730. Rhea 30738; KEGG R01186; MetaNetX MNXR101579.
- Water + myo-inositol hexakisphosphate(12-) <=> myo-inositol 1,3,4,5,6-pentakisphosphate(10-) + hydrogenphosphate in the cytosol. myo-Inositol-hexakisphosphate 6-phosphohydrolase, encoded by ECHG_RS21260 or WP_001132955.1.
- Water + 1-phosphatidyl-1D-myo-inositol 3,4,5-trisphosphate(7-) <=> phosphatidylinositol 4,5-bisphosphate + hydrogenphosphate in the cytosol. Phosphatidylinositol-3,4,5-trisphosphate 3-phosphohydrolase, encoded by WP_000949109.1.
- ATP + 1-phosphatidyl-1D-myo-inositol 4-phosphate(3-) <=> ADP + proton + phosphatidylinositol 4,5-bisphosphate in the cytosol. ATP:1-phosphatidyl-1D-myo-inositol-4-phosphate 5-phosphotransferase, encoded by WP_000193393.1 or WP_000818618.1.

Genes: ECHG_RS00345, WP_000589479.1, WP_000570539.1, ECHG_RS16565, ECHG_RS08730, ECHG_RS21260, WP_001132955.1, WP_000949109.1, WP_000193393.1, WP_000818618.1